A KEGG organism pathway
Organism: Acinetobacter baumannii BJAB07104 (Prokaryotes > Bacteria > other Gammaproteobacteria > Acinetobacter) (part 6 of 8)
Derived from the reference map by orthology, which does not show that the pathway is active here.

Further reactions:
  Reduced FMN <=> FMN. Reduced FMN + NAD+ <=> FMN + NADH + H+ (R05705, EC 1.5.1.36). Catalysed by flavin-dependent trigonelline monooxygenase, reductase component: BJAB07104_01525; 4-hydroxyphenylacetate 3-hydroxylase, reductase component: BJAB07104_01771.
  5-Carboxymethyl-2-hydroxymuconate <=> 5-Carboxy-2-oxohept-3-enedioate (R04379, EC 5.3.3.10). Catalysed by 5-carboxymethyl-2-hydroxymuconate isomerase: BJAB07104_02453.
  Acetoacetate <=> (R)-3-Hydroxybutanoate. (R)-3-Hydroxybutanoate + NAD+ <=> Acetoacetate + NADH + H+ (R01361, EC 1.1.1.30). Catalysed by 3-hydroxybutyrate dehydrogenase: BJAB07104_01977.
  1-Dephospho-KDO2-lipid A <=> 1-PEtN-KDO2-lipid A. Phosphatidylethanolamine + 1-Dephospho-KDO2-lipid A <=> Diacylglycerol + 1-PEtN-KDO2-lipid A (R12202, EC 2.7.8.43). Catalysed by lipid A ethanolaminephosphotransferase: BJAB07104_01209, BJAB07104_03087.
  GTP <=> (8S)-3',8-Cyclo-7,8-dihydroguanosine 5'-triphosphate. GTP + S-Adenosyl-L-methionine + Reduced acceptor <=> (8S)-3',8-Cyclo-7,8-dihydroguanosine 5'-triphosphate + 5'-Deoxyadenosine + L-Methionine + Acceptor (R09394, EC 4.1.99.22). Catalysed by GTP 3',8-cyclase: BJAB07104_01617.
  Precursor Z <=> Molybdopterin. Precursor Z + 2 Thiocarboxy-[sulfur-carrier protein] <=> Molybdopterin + 2 Sulfur-carrier protein (R09395, EC 2.8.1.12). Catalysed by molybdopterin synthase catalytic subunit: BJAB07104_01619.
  Adenylated molybdopterin <=> Molybdoenzyme molybdenum cofactor. Adenylated molybdopterin + Molybdate <=> Molybdoenzyme molybdenum cofactor + AMP + H2O (R09735, EC 2.10.1.1). Catalysed by molybdopterin molybdotransferase: BJAB07104_01621.
  Uracil <=> (Z)-3-Ureidoacrylate peracid. Uracil + Reduced FMN + Oxygen <=> (Z)-3-Ureidoacrylate peracid + FMN (R09936, EC 1.14.99.46). Catalysed by flavin reductase: BJAB07104_00729.
  L-Serine <=> Pyruvate. L-Serine <=> Pyruvate + Ammonia (R00220, EC 4.3.1.17, 4.3.1.19). Catalysed by L-serine dehydratase: BJAB07104_01498; threonine dehydratase: BJAB07104_01712, BJAB07104_03126.
  3-Aminopropanal <=> beta-Alanine. 3-Aminopropanal + NAD+ + H2O <=> beta-Alanine + NADH + H+ (R00904, EC 1.2.1.3). Catalysed by aldehyde dehydrogenase (NAD+): BJAB07104_02767.
  8-Amino-7-(carboxyamino)nonanoate <=> Dethiobiotin. 8-Amino-7-(carboxyamino)nonanoate + ATP <=> Dethiobiotin + ADP + Orthophosphate (R12934, EC 6.3.3.3). Catalysed by dethiobiotin synthetase: BJAB07104_00817.
  1D-myo-Inositol 3-phosphate <=> myo-Inositol. 1D-myo-Inositol 3-phosphate + H2O <=> myo-Inositol + Orthophosphate (R01187, EC 3.1.3.25). Catalysed by myo-inositol-1(or 4)-monophosphatase: BJAB07104_03393.
  N4-Acetylaminobutanal <=> 4-Acetamidobutanoate. N4-Acetylaminobutanal + NAD+ + H2O <=> 4-Acetamidobutanoate + NADH + H+ (R05050, EC 1.2.1.3). Catalysed by aldehyde dehydrogenase (NAD+): BJAB07104_02767.
  Putrescine <=> gamma-L-Glutamylputrescine. ATP + L-Glutamate + Putrescine <=> ADP + Orthophosphate + gamma-L-Glutamylputrescine (R07414, EC 6.3.1.11). Catalysed by gamma-glutamylputrescine synthase: BJAB07104_02492.
  Dihydrolipoylprotein <=> Lipoylprotein. Dihydrolipoylprotein + NAD+ <=> Lipoylprotein + NADH + H+ (R03815, EC 1.8.1.4). Catalysed by dihydrolipoyl dehydrogenase: BJAB07104_02013, BJAB07104_03037, BJAB07104_03273.
  sn-Glycerol 3-phosphate <=> 1-Acyl-sn-glycerol 3-phosphate. sn-Glycerol 3-phosphate + Acyl-CoA <=> 1-Acyl-sn-glycerol 3-phosphate + CoA (R00851, EC 2.3.1.15). Catalysed by glycerol-3-phosphate O-acyltransferase: BJAB07104_03377.
  1,2-Diacyl-sn-glycerol <=> Triacylglycerol. Triacylglycerol + CoA <=> 1,2-Diacyl-sn-glycerol + Acyl-CoA (R02251, EC 2.3.1.20). Catalysed by wax synthase / diacylglycerol O-acyltransferase: BJAB07104_03110.
  (S)-1-Pyrroline-5-carboxylate <=> L-Proline. L-Proline + NAD+ <=> (S)-1-Pyrroline-5-carboxylate + NADH + H+ (R01248, EC 1.5.1.2). Catalysed by pyrroline-5-carboxylate reductase: BJAB07104_00661, BJAB07104_01381.
  Prephenate <=> 3-(4-Hydroxyphenyl)pyruvate. Prephenate + NAD+ <=> 3-(4-Hydroxyphenyl)pyruvate + CO2 + NADH + H+ (R01728, EC 1.3.1.12). Catalysed by cyclohexadieny/prephenate dehydrogenase / 3-phosphoshikimate 1-carboxyvinyltransferase: BJAB07104_02631.
  L-Ornithine <=> D-Ornithine (R00672, EC 5.1.1.10). Catalysed by amino-acid racemase: BJAB07104_02561.
  L-Arogenate <=> L-Phenylalanine. L-Arogenate <=> L-Phenylalanine + H2O + CO2 (R00691, EC 4.2.1.51). Catalysed by chorismate mutase / prephenate dehydratase: BJAB07104_02632.
  GDP-4-amino-4,6-dideoxy-alpha-D-mannose <=> GDP-4-acetamido-4,6-dideoxy-alpha-D-mannose. Acetyl-CoA + GDP-4-amino-4,6-dideoxy-alpha-D-mannose <=> CoA + GDP-4-acetamido-4,6-dideoxy-alpha-D-mannose (R10514, EC 2.3.1.227). Catalysed by GDP-perosamine N-acetyltransferase: BJAB07104_00099.
  D-Glucose 1-phosphate <=> D-Glucose 6-phosphate (R08639, EC 5.4.2.2). Catalysed by phosphomannomutase / phosphoglucomutase: BJAB07104_00889.
  UDP-N-acetyl-alpha-D-glucosamine <=> UDP-N-acetyl-D-mannosamine (R00420, EC 5.1.3.14). Catalysed by UDP-N-acetylglucosamine 2-epimerase (non-hydrolysing): BJAB07104_02857.
  Hexadecanoic acid <=> Palmitoyl-CoA. ATP + Hexadecanoic acid + CoA <=> AMP + Palmitoyl-CoA + Diphosphate (R01280, EC 6.2.1.3). Catalysed by long-chain-fatty-acid---CoA ligase: BJAB07104_00230.
  Ubiquinone + NADH + H+ => Ubiquinol + NAD+. Ubiquinone + NADH + H+ + 4 H+ <=> Ubiquinol + NAD+ + 4 H+ (R11945, EC 7.1.1.2). Catalysed by NADH-quinone oxidoreductase subunit A: BJAB07104_00759; NADH-quinone oxidoreductase subunit B: BJAB07104_00760; NADH-quinone oxidoreductase subunit E: BJAB07104_00762; NADH-quinone oxidoreductase subunit F: BJAB07104_00763; NADH-quinone oxidoreductase subunit G: BJAB07104_00764; NADH-quinone oxidoreductase subunit H: BJAB07104_00765; NADH-quinone oxidoreductase subunit I: BJAB07104_00766; NADH-quinone oxidoreductase subunit J: BJAB07104_00767; NADH-quinone oxidoreductase subunit K: BJAB07104_00768; NADH-quinone oxidoreductase subunit L: BJAB07104_00769; NADH-quinone oxidoreductase subunit M: BJAB07104_00770; NADH-quinone oxidoreductase subunit N: BJAB07104_00771; NADH-quinone oxidoreductase subunit C/D: BJAB07104_00761.
  D-Ribose 5-phosphate <=> 5-Phospho-alpha-D-ribose 1-diphosphate. ATP + D-Ribose 5-phosphate <=> AMP + 5-Phospho-alpha-D-ribose 1-diphosphate (R01049, EC 2.7.6.1). Catalysed by ribose-phosphate pyrophosphokinase: BJAB07104_00837, BJAB07104_01870.
  2-Oxoadipate <=> Glutaryl-CoA. 2-Oxoadipate + CoA + NAD+ <=> Glutaryl-CoA + CO2 + NADH + H+ (R01933, EC 1.2.1.-). Catalysed by dihydrolipoyl dehydrogenase: BJAB07104_02013, BJAB07104_03037, BJAB07104_03273; 2-oxoglutarate dehydrogenase E2 component (dihydrolipoamide succinyltransferase): BJAB07104_03038.
  3-Dehydroshikimate <=> 3,4-Dihydroxybenzoate. 3-Dehydroshikimate <=> 3,4-Dihydroxybenzoate + H2O (R01627, EC 4.2.1.118). Catalysed by 3-dehydroshikimate dehydratase: BJAB07104_01746.
  Cadaverine <=> N-Hydroxycadaverine. Cadaverine + FADH2 + Oxygen <=> N-Hydroxycadaverine + FAD + H2O (R13598, EC 1.14.13.-). Catalysed by putrescine/cadaverine/1,3-diaminopropane N-hydroxylase: BJAB07104_02079, BJAB07104_02738.
  Malonyl-[acyl-carrier protein] + Hexadecanoyl-[acp] <=> 3-Oxostearoyl-[acp]. Hexadecanoyl-[acp] + Malonyl-[acyl-carrier protein] <=> 3-Oxostearoyl-[acp] + Acyl-carrier protein + CO2 (R07762, EC 2.3.1.179, 2.3.1.41). Catalysed by 3-oxoacyl-[acyl-carrier-protein] synthase I: BJAB07104_00121, BJAB07104_00576, BJAB07104_00864; 3-oxoacyl-[acyl-carrier-protein] synthase II: BJAB07104_00579.
  3-Oxostearoyl-[acp] <=> (3R)-3-Hydroxyoctadecanoyl-[acyl-carrier protein]. 3-Oxostearoyl-[acp] + NADPH + H+ <=> (3R)-3-Hydroxyoctadecanoyl-[acyl-carrier protein] + NADP+ (R07763, EC 1.1.1.100). Catalysed by 3-oxoacyl-[acyl-carrier protein] reductase: BJAB07104_00578, BJAB07104_00826, BJAB07104_01769, BJAB07104_02311, BJAB07104_02411.
  (3R)-3-Hydroxyoctadecanoyl-[acyl-carrier protein] <=> (2E)-Octadecenoyl-[acp]. (3R)-3-Hydroxyoctadecanoyl-[acyl-carrier protein] <=> (2E)-Octadecenoyl-[acp] + H2O (R07764, EC 2.3.1.-, 4.2.1.-). Catalysed by 3-hydroxyacyl-[acyl-carrier-protein] dehydratase: BJAB07104_01653.
  (2E)-Octadecenoyl-[acp] <=> Octadecanoyl-[acyl-carrier protein]. (2E)-Octadecenoyl-[acp] + NADH + H+ <=> Octadecanoyl-[acyl-carrier protein] + NAD+ (R07765, EC 1.3.1.9). Catalysed by enoyl-[acyl-carrier protein] reductase I: BJAB07104_00588.
  Retinol <=> Retinal. Retinol + NAD+ <=> Retinal + NADH + H+ (R02124, EC 1.1.1.1). Catalysed by S-(hydroxymethyl)glutathione dehydrogenase / alcohol dehydrogenase: BJAB07104_01941.
  CoA <=> Acyl-carrier protein. CoA + Apo-[acyl-carrier protein] <=> Adenosine 3',5'-bisphosphate + Acyl-carrier protein (R01625, EC 2.7.8.7, 2.7.8.-). Catalysed by enterobactin synthetase component D / holo-[acyl-carrier protein] synthase: BJAB07104_02729; 4'-phosphopantetheinyl transferase: BJAB07104_00156, BJAB07104_00581.
  Pantetheine 4'-phosphate <=> Dephospho-CoA. Dephospho-CoA + H2O <=> Pantetheine 4'-phosphate + AMP (R03036, EC 3.6.1.9). Catalysed by nucleoside triphosphate diphosphatase: BJAB07104_00631.
  Acetoacetyl-CoA <=> Acetoacetate. Succinyl-CoA + Acetoacetate <=> Succinate + Acetoacetyl-CoA (R00410, EC 2.8.3.5). Catalysed by 3-oxoacid CoA-transferase subunit A: BJAB07104_01981; 3-oxoacid CoA-transferase subunit B: BJAB07104_01982.
  Acetoacetyl-CoA <=> (S)-3-Hydroxybutanoyl-CoA. (S)-3-Hydroxybutanoyl-CoA + NADP+ <=> Acetoacetyl-CoA + NADPH + H+ (R01976, EC 1.1.1.157). Catalysed by 3-hydroxybutyryl-CoA dehydrogenase: BJAB07104_01507, BJAB07104_02368.
  (S)-3-Hydroxybutanoyl-CoA <=> (R)-3-Hydroxybutanoyl-CoA (R03276, EC 5.1.2.3). Catalysed by 3-hydroxyacyl-CoA dehydrogenase / enoyl-CoA hydratase / 3-hydroxybutyryl-CoA epimerase: BJAB07104_03189; 3-hydroxyacyl-CoA dehydrogenase / enoyl-CoA hydratase / 3-hydroxybutyryl-CoA epimerase / enoyl-CoA isomerase: BJAB07104_00365.
  (R)-3-Hydroxybutanoyl-CoA <=> Poly-beta-hydroxybutyrate. n (R)-3-Hydroxybutanoyl-CoA <=> Poly-beta-hydroxybutyrate + n CoA (R04254, EC 2.3.1.304). Catalysed by poly[(R)-3-hydroxyalkanoate] polymerase subunit PhaC: BJAB07104_02583.
  3-Oxopropanoate <=> beta-Alanine. L-Alanine + 3-Oxopropanoate <=> Pyruvate + beta-Alanine (R00907, EC 2.6.1.18). Catalysed by beta-alanine--pyruvate transaminase: BJAB07104_02596.
  3-Oxopropanoate <=> beta-Alanine. beta-Alanine + 2-Oxoglutarate <=> 3-Oxopropanoate + L-Glutamate (R00908, EC 2.6.1.19). Catalysed by 4-aminobutyrate aminotransferase: BJAB07104_03570.
  Propanoyl-CoA <=> Propanoyl phosphate. Propanoyl-CoA + Orthophosphate <=> Propanoyl phosphate + CoA (R00921, EC 2.3.1.8). Catalysed by phosphate acetyltransferase: BJAB07104_00538.
  Propanoyl-CoA <=> 2-Methylacetoacetyl-CoA. Propanoyl-CoA + Acetyl-CoA <=> CoA + 2-Methylacetoacetyl-CoA (R00927, EC 2.3.1.16). Catalysed by acetyl-CoA acyltransferase: BJAB07104_00364.
  Fumarate <=> L-Aspartate. L-Aspartate <=> Fumarate + Ammonia (R00490, EC 4.3.1.1). Catalysed by aspartate ammonia-lyase: BJAB07104_01989.
  L-Glutamate <=> L-Glutamine. L-Glutamine + H2O <=> L-Glutamate + Ammonia (R00256, EC 3.5.1.2, 6.3.5.5). Catalysed by glutaminase: BJAB07104_01058; carbamoyl-phosphate synthase large subunit: BJAB07104_03021; carbamoyl-phosphate synthase small subunit: BJAB07104_03020.
  L-Glutamate <=> D-Glutamate (R00260, EC 5.1.1.3). Catalysed by glutamate racemase: BJAB07104_00434, BJAB07104_03694.
  2-Oxoglutarate <=> L-Glutamate. 2 L-Glutamate + NADP+ <=> L-Glutamine + 2-Oxoglutarate + NADPH + H+ (R00114, EC 1.4.1.13). Catalysed by glutamate synthase (NADPH) large chain: BJAB07104_03477; glutamate synthase (NADPH) small chain: BJAB07104_03476.
  L-Glutamate <=> (S)-1-Pyrroline-5-carboxylate. (S)-1-Pyrroline-5-carboxylate + NAD+ + 2 H2O <=> L-Glutamate + NADH + H+ (R00707, EC 1.2.1.88). Catalysed by RHH-type transcriptional regulator, proline utilization regulon repressor / proline dehydrogenase / delta 1-pyrroline-5-carboxylate dehydrogenase: BJAB07104_02179.
  2-Oxoglutarate <=> L-Glutamate. L-Glutamate + NAD+ + H2O <=> 2-Oxoglutarate + Ammonia + NADH + H+ (R00243, EC 1.4.1.3). Catalysed by glutamate dehydrogenase (NAD(P)+): BJAB07104_03422.
  Glyoxylate <=> Glycolate. Glycolate + NADP+ <=> Glyoxylate + NADPH + H+ (R00465, EC 1.1.1.79). Catalysed by glyoxylate/hydroxypyruvate/2-ketogluconate reductase: BJAB07104_02606.
  (4R)-4-Hydroxy-2-oxoglutarate <=> L-erythro-4-Hydroxyglutamate. L-erythro-4-Hydroxyglutamate + 2-Oxoglutarate <=> (4R)-4-Hydroxy-2-oxoglutarate + L-Glutamate (R05052, EC 2.6.1.1). Catalysed by aspartate aminotransferase: BJAB07104_02875.
  L-erythro-4-Hydroxyglutamate <=> L-1-Pyrroline-3-hydroxy-5-carboxylate. L-1-Pyrroline-3-hydroxy-5-carboxylate + NAD+ + 2 H2O <=> L-erythro-4-Hydroxyglutamate + NADH + H+ (R04444, EC 1.2.1.88). Catalysed by RHH-type transcriptional regulator, proline utilization regulon repressor / proline dehydrogenase / delta 1-pyrroline-5-carboxylate dehydrogenase: BJAB07104_02179.
  L-erythro-4-Hydroxyglutamate <=> L-1-Pyrroline-3-hydroxy-5-carboxylate. L-1-Pyrroline-3-hydroxy-5-carboxylate + NADP+ + 2 H2O <=> L-erythro-4-Hydroxyglutamate + NADPH + H+ (R04445, EC 1.2.1.88). Catalysed by RHH-type transcriptional regulator, proline utilization regulon repressor / proline dehydrogenase / delta 1-pyrroline-5-carboxylate dehydrogenase: BJAB07104_02179.
  L-erythro-4-Hydroxyglutamate <=> L-4-Hydroxyglutamate semialdehyde. L-erythro-4-Hydroxyglutamate + NADH + H+ <=> L-4-Hydroxyglutamate semialdehyde + NAD+ + H2O (R05051, EC 1.2.1.88). Catalysed by RHH-type transcriptional regulator, proline utilization regulon repressor / proline dehydrogenase / delta 1-pyrroline-5-carboxylate dehydrogenase: BJAB07104_02179.
  Hydroxypyruvate <=> 2-Hydroxy-3-oxopropanoate (R01394, EC 5.3.1.22). Catalysed by hydroxypyruvate isomerase: BJAB07104_00622.
  Acetaldehyde <=> Acetate. Acetaldehyde + NAD+ + H2O <=> Acetate + NADH + H+ (R00710, EC 1.2.1.3). Catalysed by aldehyde dehydrogenase (NAD+): BJAB07104_02767.
  Acetaldehyde <=> Acetate. Acetaldehyde + NADP+ + H2O <=> Acetate + NADPH + H+ (R00711, EC 1.2.1.-). Catalysed by aldehyde dehydrogenase: BJAB07104_02458.
  Acetaldehyde <=> Phosphonoacetaldehyde. Phosphonoacetaldehyde + H2O <=> Acetaldehyde + Orthophosphate (R00747, EC 3.11.1.1). Catalysed by phosphonoacetaldehyde hydrolase: BJAB07104_02378.
  (R)-Lactate <=> Methylglyoxal. (R)-Lactate <=> Methylglyoxal + H2O (R09796, EC 4.2.1.130). Catalysed by D-lactate dehydratase / protein deglycase: BJAB07104_03099.
  Pyruvate <=> Acetyl-CoA. Pyruvate + CoA + NAD+ <=> Acetyl-CoA + CO2 + NADH + H+ (R00209, EC 1.2.1.104). Catalysed by pyruvate dehydrogenase E1 component: BJAB07104_03621; dihydrolipoyl dehydrogenase: BJAB07104_02013, BJAB07104_03037, BJAB07104_03273; pyruvate dehydrogenase E2 component (dihydrolipoyllysine-residue acetyltransferase): BJAB07104_02014, BJAB07104_03620.
  Pyruvate <=> (R)-Lactate. (R)-Lactate + NAD+ <=> Pyruvate + NADH + H+ (R00704, EC 1.1.1.28). Catalysed by D-lactate dehydrogenase (quinone): BJAB07104_00111.
  Pyruvate <=> L-Cysteine. L-Cysteine + H2O <=> Hydrogen sulfide + Pyruvate + Ammonia (R00782, EC 4.4.1.13). Catalysed by cysteine-S-conjugate beta-lyase: BJAB07104_03369.
  L-Cystine <=> Thiocysteine. L-Cystine + H2O <=> Pyruvate + Ammonia + Thiocysteine (R02408, EC 4.4.1.13). Catalysed by cysteine-S-conjugate beta-lyase: BJAB07104_03369.
  L-Cysteate <=> 3-Sulfopyruvate. L-Cysteate + 2-Oxoglutarate <=> 3-Sulfopyruvate + L-Glutamate (R02433, EC 2.6.1.1). Catalysed by aspartate aminotransferase: BJAB07104_02875.
  D-Alanine <=> D-Alanyl-D-alanine. ATP + 2 D-Alanine <=> ADP + Orthophosphate + D-Alanyl-D-alanine (R01150, EC 6.3.2.4). Catalysed by D-alanine-D-alanine ligase: BJAB07104_03628.
  Pyruvate <=> Mercaptopyruvate. Mercaptopyruvate + Thioredoxin <=> Hydrogen sulfide + Pyruvate + Thioredoxin disulfide (R03105, EC 2.8.1.2). Catalysed by thiosulfate/3-mercaptopyruvate sulfurtransferase: BJAB07104_03679.
  L-Cysteine <=> D-Cysteine (R00903, EC 5.1.1.10). Catalysed by amino-acid racemase: BJAB07104_02561.
  3-Sulfinylpyruvate <=> 3-Sulfino-L-alanine. 3-Sulfino-L-alanine + 2-Oxoglutarate <=> 3-Sulfinylpyruvate + L-Glutamate (R02619, EC 2.6.1.1). Catalysed by aspartate aminotransferase: BJAB07104_02875.
  3-Sulfino-L-alanine <=> Sulfur dioxide. 3-Sulfino-L-alanine <=> L-Alanine + Sulfur dioxide (R00863, EC 4.1.1.12). Catalysed by aspartate 4-decarboxylase: BJAB07104_02567.
  L-Cysteine + [Enzyme]-cysteine <=> [Enzyme]-S-sulfanylcysteine. [Enzyme]-cysteine + L-Cysteine <=> [Enzyme]-S-sulfanylcysteine + L-Alanine (R07460, EC 2.8.1.7). Catalysed by cysteine desulfurase: BJAB07104_02094.
  Pyruvate <=> (R)-Lactate. (R)-Lactate + Quinone <=> Pyruvate + Hydroquinone (R11591, EC 1.1.5.12). Catalysed by D-lactate dehydrogenase (quinone): BJAB07104_00111.
  Mercaptopyruvate <=> L-Cysteine. L-Cysteine + 2-Oxoglutarate <=> Mercaptopyruvate + Glutamate (R00896, EC 2.6.1.1). Catalysed by aspartate aminotransferase: BJAB07104_02875.
  Oxaloacetate <=> L-Aspartate. L-Aspartate + H2O + Oxygen <=> Oxaloacetate + Ammonia + Hydrogen peroxide (R00357, EC 1.4.3.16). Catalysed by L-aspartate oxidase: BJAB07104_02891.
  2-Oxoglutarate <=> Succinyl-CoA. 2-Oxoglutarate + CoA + NAD+ <=> Succinyl-CoA + CO2 + NADH + H+ (R08549, EC 1.2.1.105). Catalysed by 2-oxoglutarate dehydrogenase E1 component: BJAB07104_03039; dihydrolipoyl dehydrogenase: BJAB07104_02013, BJAB07104_03037, BJAB07104_03273; 2-oxoglutarate dehydrogenase E2 component (dihydrolipoamide succinyltransferase): BJAB07104_03038.
  D-Glutamate <=> D-Glutamine. D-Glutamine + H2O <=> D-Glutamate + Ammonia (R01579, EC 3.5.1.2). Catalysed by glutaminase: BJAB07104_01058.
  L-Glutamine <=> D-Glutamine (R00579, EC 5.1.1.10). Catalysed by amino-acid racemase: BJAB07104_02561.
  Long-chain acyl-[acyl-carrier protein] <=> 5'-Methylthioadenosine. Acyl-[acyl-carrier protein] + S-Adenosyl-L-methionine <=> Acyl-carrier protein + 5'-Methylthioadenosine + N-Acyl-L-homoserine lactone (R08940, EC 2.3.1.184). Catalysed by acyl homoserine lactone synthase: BJAB07104_00145.
  2-Methylpropanoyl-CoA <=> 2-Methylprop-2-enoyl-CoA. 2-Methylpropanoyl-CoA + Acceptor <=> 2-Methylprop-2-enoyl-CoA + Reduced acceptor (R02661, EC 1.3.8.1, 1.3.8.7). Catalysed by butyryl-CoA dehydrogenase: BJAB07104_00141; acyl-CoA dehydrogenase: BJAB07104_01755, BJAB07104_01794, BJAB07104_02086, BJAB07104_03300.
  2-Methylprop-2-enoyl-CoA <=> (S)-3-Hydroxyisobutyryl-CoA. 2-Methylprop-2-enoyl-CoA + H2O <=> (S)-3-Hydroxyisobutyryl-CoA (R04224, EC 4.2.1.17). Catalysed by enoyl-CoA hydratase: BJAB07104_00142, BJAB07104_01505, BJAB07104_02366; 3-hydroxyacyl-CoA dehydrogenase / enoyl-CoA hydratase / 3-hydroxybutyryl-CoA epimerase: BJAB07104_03189; 3-hydroxyacyl-CoA dehydrogenase / enoyl-CoA hydratase / 3-hydroxybutyryl-CoA epimerase / enoyl-CoA isomerase: BJAB07104_00365.
  (S)-3-Hydroxyisobutyrate <=> (S)-Methylmalonate semialdehyde. (S)-3-Hydroxyisobutyrate + NAD+ <=> (S)-Methylmalonate semialdehyde + NADH + H+ (R05066, EC 1.1.1.31). Catalysed by 3-hydroxyisobutyrate dehydrogenase: BJAB07104_00139.
  (S)-Methylmalonate semialdehyde <=> Propanoyl-CoA. (S)-Methylmalonate semialdehyde + CoA + NAD+ <=> Propanoyl-CoA + CO2 + NADH + H+ (R00935, EC 1.2.1.27). Catalysed by malonate-semialdehyde dehydrogenase (acetylating) / methylmalonate-semialdehyde dehydrogenase: BJAB07104_00138, BJAB07104_02595, BJAB07104_02773.
  (S)-Methylmalonate semialdehyde <=> Methylmalonate. (S)-Methylmalonate semialdehyde + NAD+ + H2O <=> Methylmalonate + NADH + H+ (R03869, EC 1.2.1.3). Catalysed by aldehyde dehydrogenase (NAD+): BJAB07104_02767.
  (S)-Methylmalonate semialdehyde <=> L-3-Aminoisobutanoate. L-Alanine + (S)-Methylmalonate semialdehyde <=> Pyruvate + L-3-Aminoisobutanoate (R04187, EC 2.6.1.18). Catalysed by beta-alanine--pyruvate transaminase: BJAB07104_02596.
  D-Phenylalanine <=> Phenylpyruvate. D-Phenylalanine + H2O + Quinone <=> Phenylpyruvate + Ammonia + Hydroquinone (R01374, EC 1.4.5.1). Catalysed by D-amino-acid dehydrogenase: BJAB07104_00132, BJAB07104_01634.
  Phenylpyruvate <=> 2-Hydroxyphenylacetate. Phenylpyruvate + Oxygen <=> 2-Hydroxyphenylacetate + CO2 (R01372, EC 1.13.11.27). Catalysed by 4-hydroxyphenylpyruvate dioxygenase: BJAB07104_03714.
  2-Phenylacetamide <=> Phenylacetic acid. 2-Phenylacetamide + H2O <=> Phenylacetic acid + Ammonia (R02540, EC 3.5.1.4). Catalysed by amidase: BJAB07104_01763.
  Phenylacetic acid <=> Phenylacetaldehyde. Phenylacetaldehyde + NAD+ + H2O <=> Phenylacetic acid + NADH + H+ (R02536, EC 1.2.1.39). Catalysed by phenylacetaldehyde dehydrogenase: BJAB07104_01775.
  L-Phenylalanine <=> 2-Phenylacetamide. L-Phenylalanine + Oxygen <=> 2-Phenylacetamide + CO2 (R00698, EC 1.11.1.21). Catalysed by catalase-peroxidase: BJAB07104_00463.
  4-Hydroxyphenylacetaldehyde <=> 4-Hydroxyphenylacetate. 4-Hydroxyphenylacetaldehyde + NAD+ + H2O <=> 4-Hydroxyphenylacetate + NADH + H+ (R02695, EC 1.2.1.39). Catalysed by phenylacetaldehyde dehydrogenase: BJAB07104_01775.
  4-Hydroxyphenylacetate <=> 3,4-Dihydroxyphenylacetate. 4-Hydroxyphenylacetate + Oxygen + NADH + H+ <=> 3,4-Dihydroxyphenylacetate + NAD+ + H2O (R02698, EC 1.14.14.9). Catalysed by 4-hydroxyphenylacetate 3-hydroxylase, reductase component: BJAB07104_01771.
  4-Coumaryl alcohol <=> p-Hydroxyphenyl lignin (R04007, EC 1.11.1.21). Catalysed by catalase-peroxidase: BJAB07104_00463.
  Coniferyl alcohol <=> Guaiacyl lignin (R02596, EC 1.11.1.21). Catalysed by catalase-peroxidase: BJAB07104_00463.
  Sinapyl alcohol <=> Syringyl lignin (R03919, EC 1.11.1.21). Catalysed by catalase-peroxidase: BJAB07104_00463.
  Itaconate <=> Itaconyl-CoA. ATP + Itaconate + CoA <=> ADP + Orthophosphate + Itaconyl-CoA (R02404, EC 6.2.1.5). Catalysed by succinyl-CoA synthetase alpha subunit: BJAB07104_03035; succinyl-CoA synthetase beta subunit: BJAB07104_03036.
  GTP <=> GMP. GTP + H2O <=> GMP + Diphosphate (R00426, EC 3.6.1.9). Catalysed by nucleoside triphosphate diphosphatase: BJAB07104_00631.
  GTP <=> Guanosine 3'-diphosphate 5'-triphosphate. ATP + GTP <=> AMP + Guanosine 3'-diphosphate 5'-triphosphate (R00429, EC 2.7.6.5). Catalysed by GTP pyrophosphokinase: BJAB07104_00629; GTP diphosphokinase / guanosine-3',5'-bis(diphosphate) 3'-diphosphatase: BJAB07104_03463.
  Guanosine 3'-diphosphate 5'-triphosphate <=> Guanosine 3',5'-bis(diphosphate). Guanosine 3'-diphosphate 5'-triphosphate + H2O <=> Guanosine 3',5'-bis(diphosphate) + Orthophosphate (R03409, EC 3.6.1.11, 3.6.1.40). Catalysed by exopolyphosphatase / guanosine-5'-triphosphate,3'-diphosphate pyrophosphatase: BJAB07104_00658.
  Guanosine 3',5'-bis(diphosphate) <=> GDP. Guanosine 3',5'-bis(diphosphate) + H2O <=> GDP + Diphosphate (R00336, EC 3.1.7.2). Catalysed by GTP diphosphokinase / guanosine-3',5'-bis(diphosphate) 3'-diphosphatase: BJAB07104_03463.
  GTP <=> 3',5'-Cyclic GMP. GTP <=> 3',5'-Cyclic GMP + Diphosphate (R00434, EC 4.6.1.1). Catalysed by adenylate cyclase: BJAB07104_02100.
  Guanine <=> GMP. GMP + Diphosphate <=> Guanine + 5-Phospho-alpha-D-ribose 1-diphosphate (R01229, EC 2.4.2.22, 2.4.2.8). Catalysed by hypoxanthine phosphoribosyltransferase: BJAB07104_00026; xanthine phosphoribosyltransferase: BJAB07104_03319.
  Xanthine <=> Xanthosine 5'-phosphate. Xanthosine 5'-phosphate + Diphosphate <=> Xanthine + 5-Phospho-alpha-D-ribose 1-diphosphate (R02142, EC 2.4.2.22, 2.4.2.8). Catalysed by hypoxanthine phosphoribosyltransferase: BJAB07104_00026; xanthine phosphoribosyltransferase: BJAB07104_03319.
  Xanthosine 5'-phosphate <=> Xanthosine. Xanthosine 5'-phosphate + H2O <=> Xanthosine + Orthophosphate (R02719, EC 3.1.3.5). Catalysed by 5'-nucleotidase: BJAB07104_01956; 5'/3'-nucleotidase: BJAB07104_02797.
  Xanthosine <=> Xanthine. Xanthosine + Orthophosphate <=> Xanthine + alpha-D-Ribose 1-phosphate (R02297, EC 2.4.2.1). Catalysed by purine/pyrimidine-nucleoside phosphorylase: BJAB07104_00382.
  dGTP <=> dGMP. dGTP + H2O <=> dGMP + Diphosphate (R01855, EC 3.6.1.-). Catalysed by XTP/dITP diphosphohydrolase: BJAB07104_00525.
  dGTP <=> Deoxyguanosine. dGTP + H2O <=> Deoxyguanosine + Triphosphate (R01856, EC 3.1.5.1). Catalysed by dGTPase: BJAB07104_02918.
  Deoxyguanosine <=> dGMP. dGMP + H2O <=> Deoxyguanosine + Orthophosphate (R01968, EC 3.1.3.5). Catalysed by 5'-nucleotidase: BJAB07104_01956; 5'/3'-nucleotidase: BJAB07104_02797.
  Dihydrofolate <=> Folate. Dihydrofolate + NAD+ <=> Folate + NADH + H+ (R02235, EC 1.5.1.3). Catalysed by dihydrofolate reductase: BJAB07104_00513.
  Folate <=> Tetrahydrofolate. Tetrahydrofolate + 2 NAD+ <=> Folate + 2 NADH + 2 H+ (R00937, EC 1.5.1.3). Catalysed by dihydrofolate reductase: BJAB07104_00513.
  Tetrahydrofolate <=> 10-Formyltetrahydrofolate. 10-Formyltetrahydrofolate + H2O <=> Formate + Tetrahydrofolate (R00944, EC 3.5.1.10). Catalysed by formyltetrahydrofolate deformylase: BJAB07104_00507.
  Folinic acid <=> 5,10-Methenyltetrahydrofolate. ATP + Folinic acid + H+ <=> ADP + Orthophosphate + 5,10-Methenyltetrahydrofolate (R02301, EC 6.3.3.2). Catalysed by 5-formyltetrahydrofolate cyclo-ligase: BJAB07104_01135.
  Tetrahydrofolate <=> 10-Formyltetrahydrofolate. L-Methionyl-tRNA + 10-Formyltetrahydrofolate <=> Tetrahydrofolate + N-Formylmethionyl-tRNA (R03940, EC 2.1.2.9). Catalysed by methionyl-tRNA formyltransferase: BJAB07104_03756.
  Tetrahydrofolate <=> 5,10-Methenyltetrahydrofolate. 5'-Phosphoribosylglycinamide + 5,10-Methenyltetrahydrofolate + H2O <=> 5'-Phosphoribosyl-N-formylglycinamide + Tetrahydrofolate (R04326, EC 2.1.2.2). Catalysed by phosphoribosylglycinamide formyltransferase 1: BJAB07104_02939.
  Folate <=> Tetrahydrofolate. Tetrahydrofolate + 2 NADP+ <=> Folate + 2 NADPH + 2 H+ (R00940, EC 1.5.1.3). Catalysed by dihydrofolate reductase: BJAB07104_00513.
  Dihydrofolate <=> Folate. Dihydrofolate + NADP+ <=> Folate + NADPH + H+ (R02236, EC 1.5.1.3). Catalysed by dihydrofolate reductase: BJAB07104_00513.
  L-Methionine <=> Methanethiol. O-Acetyl-L-homoserine + Methanethiol <=> L-Methionine + Acetate (R00651, EC 2.5.1.49). Catalysed by O-acetylhomoserine (thiol)-lyase: BJAB07104_03515.
  Thiosulfate <=> Sulfite. Thiosulfate + Cyanide ion <=> Sulfite + Thiocyanate (R01931, EC 2.8.1.1). Catalysed by thiosulfate/3-mercaptopyruvate sulfurtransferase: BJAB07104_03679.
  P1,P4-Bis(5'-adenosyl)tetraphosphate <=> ADP. P1,P4-Bis(5'-adenosyl)tetraphosphate + H2O <=> 2 ADP (R00125, EC 3.6.1.41). Catalysed by bis(5'-nucleosyl)-tetraphosphatase (symmetrical): BJAB07104_03285.
  Adenosine <=> Adenine. Adenosine + Orthophosphate <=> Adenine + alpha-D-Ribose 1-phosphate (R01561, EC 2.4.2.1). Catalysed by purine-nucleoside/S-methyl-5'-thioadenosine phosphorylase / adenosine deaminase: BJAB07104_00846; purine/pyrimidine-nucleoside phosphorylase: BJAB07104_00382.
  ATP <=> AMP. ATP + H2O <=> AMP + Diphosphate (R00087, EC 3.6.1.9). Catalysed by nucleoside triphosphate diphosphatase: BJAB07104_00631.
  ATP <=> 3',5'-Cyclic AMP. ATP <=> 3',5'-Cyclic AMP + Diphosphate (R00089, EC 4.6.1.1). Catalysed by adenylate cyclase: BJAB07104_02100.
  3',5'-Cyclic AMP <=> AMP. 3',5'-Cyclic AMP + H2O <=> AMP (R00191, EC 3.1.4.53). Catalysed by 3',5'-cyclic-AMP phosphodiesterase: BJAB07104_00315.
  dADP <=> dAMP. ATP + dAMP <=> ADP + dADP (R01547, EC 2.7.4.3). Catalysed by adenylate kinase: BJAB07104_01124.
  dAMP <=> Deoxyadenosine. dAMP + H2O <=> Deoxyadenosine + Orthophosphate (R02088, EC 3.1.3.5). Catalysed by 5'-nucleotidase: BJAB07104_01956; 5'/3'-nucleotidase: BJAB07104_02797.
  Deoxyadenosine <=> Deoxyinosine. Deoxyadenosine + H2O <=> Deoxyinosine + Ammonia (R02556, EC 3.5.4.4). Catalysed by adenosine deaminase: BJAB07104_00709.
  Dimethyl sulfone <=> Methanesulfonic acid. Dimethyl sulfone + 2 Reduced FMN + 2 Oxygen <=> Methanesulfonic acid + Formaldehyde + 2 FMN + 2 H2O (R10203, EC 1.14.14.35). Catalysed by dimethylsulfone monooxygenase: BJAB07104_03596.

This pathway is Metabolic pathways - Acinetobacter baumannii BJAB07104.
KEGG pathway abj01100
